Starch and sucrose metabolism - Bordetella genomosp. 13
KEGG pathway bgm00500
Organism: Bordetella genomosp. 13 (Prokaryotes > Bacteria > Betaproteobacteria > Bordetella)
Projected from a reference pathway through KEGG orthologs, so not all of it need apply to this organism.
Only part of this genome's gene assignments is listed here.
Class: Metabolism > Carbohydrate metabolism

Trehalose biosynthesis, D-glucose-1P => trehalose (module M00565, partly present):
(1) D-Glucose 1-phosphate => ADP-glucose. Reaction R00948.
(2) ADP-glucose => Amylose. Reaction R02421.
(3) Amylose => Starch. Reaction R02110.
(4) Starch => Maltodextrin. Starch + n H2O <=> (n+1) Maltodextrin (R11261, EC 3.2.1.68). Catalysed by isoamylase: CAL15_04840.
(5) Maltodextrin <=> 1-alpha-D-[(1->4)-alpha-D-Glucosyl](n-1)-alpha-D-glucopyranoside (R01824, EC 5.4.99.15). Catalysed by (1->4)-alpha-D-glucan 1-alpha-D-glucosylmutase: CAL15_06880.
(6) 1-alpha-D-[(1->4)-alpha-D-Glucosyl](n-1)-alpha-D-glucopyranoside => alpha,alpha-Trehalose. 1-alpha-D-[(1->4)-alpha-D-Glucosyl](n-1)-alpha-D-glucopyranoside + H2O <=> alpha,alpha-Trehalose + Maltodextrin (R11256, EC 3.2.1.141). Catalysed by maltooligosyltrehalose trehalohydrolase: CAL15_06890.

Further reactions:
D-Glucose 1-phosphate => UDP-glucose. UTP + D-Glucose 1-phosphate <=> Diphosphate + UDP-glucose (R00289, EC 2.7.7.9). Catalysed by UTP--glucose-1-phosphate uridylyltransferase: CAL15_18970.
Starch => D-Glucose 1-phosphate. Starch + Orthophosphate <=> Amylose + D-Glucose 1-phosphate (R02111, EC 2.4.1.1). Catalysed by 4-alpha-glucanotransferase: CAL15_06885.
D-Glucose 1-phosphate <=> D-Glucose 6-phosphate (R08639, EC 5.4.2.2). Catalysed by phosphomannomutase / phosphoglucomutase: CAL15_04320, CAL15_12375.
D-Glucose 1-phosphate => CDP-glucose. CTP + D-Glucose 1-phosphate <=> Diphosphate + CDP-glucose (R00956, EC 2.7.7.33). Catalysed by glucose-1-phosphate cytidylyltransferase: CAL15_00040.
D-Glucose 6-phosphate <=> D-Fructose 6-phosphate (R00771, EC 5.3.1.9). Catalysed by glucose-6-phosphate isomerase: CAL15_04315.
UDP-glucose + D-Glucose 6-phosphate => alpha,alpha'-Trehalose 6-phosphate. UDP-glucose + alpha-D-Glucose 6-phosphate <=> UDP + alpha,alpha'-Trehalose 6-phosphate (R02737, EC 2.4.1.15). Catalysed by trehalose 6-phosphate synthase: CAL15_11650.
Starch <=> Dextrin + Maltose (R02112, EC 3.2.1.1). Catalysed by maltose alpha-D-glucosyltransferase / alpha-amylase: CAL15_06905.
Maltose <=> alpha,alpha-Trehalose (R01557, EC 5.4.99.16). Catalysed by maltose alpha-D-glucosyltransferase / alpha-amylase: CAL15_06905.
Maltose => D-Glucose + Amylose. Amylose + n D-Glucose <=> n Maltose (R05196, EC 2.4.1.25). Catalysed by 4-alpha-glucanotransferase: CAL15_06885.
Maltodextrin => Maltose. Maltodextrin + H2O <=> Maltose (R11262, EC 3.2.1.1). Catalysed by maltose alpha-D-glucosyltransferase / alpha-amylase: CAL15_06905.
